Amino sugar and nucleotide sugar metabolism in an organism or community that the file does not name
Subsystem of gapfilled_cpd11416_c0 (C-CoMP-STC/GEM-mit1002), a genome-scale metabolic model of an organism or community that the file does not name. It holds 11 reactions and 9 genes.
The model file names no subsystems; reactions are grouped by the subsystem or pathway that their identifiers have in BiGG, VMH, KEGG or MetaCyc, so a group may be only a fragment of its pathway.

1. N-acetylmuramate 6-phosphate hydro-lyase (N-acetyl-D-glucosamine 6-phosphate forming) (rxn08044_c0), EC 4.2.1.126
   H2O + MurNAc 6-phosphate <-> H+ + D-Lactate + N-Acetyl-D-glucosamine 6-phosphate  (cytosol)
   Genes: 526

2. N-Acetyl-D-glucosamine-6-phosphate amidohydrolase (rxn01484_c0), EC 3.5.1.25
   H2O + N-Acetyl-D-glucosamine 6-phosphate <-> Acetate + D-Glucosamine phosphate  (cytosol)
   Genes: 887

3. D-Glucosamine 1-phosphate 1,6-phosphomutase (rxn01485_c0), EC 5.4.2.10
   D-Glucosamine1-phosphate <-> D-Glucosamine phosphate  (cytosol)
   Genes: 1790

4. ATP:D-glucosamine 6-phosphotransferase (rxn01439_c0), EC 2.7.1.1, 2.7.1.8
   ATP + GLUM <-> ADP + H+ + D-Glucosamine phosphate  (cytosol)

5. ATP:N-acetyl-D-glucosamine 6-phosphotransferase (rxn00892_c0), EC 2.7.1.59
   ATP + N-Acetyl-D-glucosamine <-> ADP + H+ + N-Acetyl-D-glucosamine 6-phosphate  (cytosol)

6. phosphoenolpyruvate:N-acetyl-D-mannosamine C-(1-carboxyvinyl)transferase (phosphate-hydrolysing, 2-carboxy-2-oxoethyl-forming) (rxn01316_c0), EC 2.5.1.56, 4.1.3.19
   H2O + Phosphoenolpyruvate + N-Acetyl-D-mannosamine -> Phosphate + Neu5Ac  (cytosol)
   Genes: 1045

7. UDP-N-acetylmuramate:NADP+ oxidoreductase (rxn02285_c0), EC 1.1.1.158, 1.3.1.98
   NADP + UDP-MurNAc <-> NADPH + H+ + UDP-N-acetylglucosamine enolpyruvate  (cytosol)
   Genes: 3424

8. chitobiose N-acetylglucosaminohydrolase (rxn00016_c0), EC 3.2.1.52
   H2O + Chitobiose -> 2 N-Acetyl-D-glucosamine  (cytosol)
   Genes: 1578 or 523

9. Acetyl-CoA:D-glucosamine-1-phosphate N-acetyltransferase (rxn03638_c0), EC 2.3.1.157
   Acetyl-CoA + D-Glucosamine1-phosphate -> CoA + H+ + N-Acetyl-D-glucosamine1-phosphate  (cytosol)
   Genes: 3778 and 3778

10. UTP:N-acetyl-alpha-D-glucosamine-1-phosphate uridylyltransferase (rxn00293_c0), EC 2.7.7.23
   UTP + N-Acetyl-D-glucosamine1-phosphate -> PPi + UDP-N-acetylglucosamine  (cytosol)
   Genes: 3778 and 3778

11. Phosphoenolpyruvate:UDP-N-acetyl-D-glucosamine 1-carboxyvinyl-transferase (rxn00461_c0), EC 2.5.1.7
   UDP-N-acetylglucosamine + Phosphoenolpyruvate -> Phosphate + UDP-N-acetylglucosamine enolpyruvate  (cytosol)
   Genes: 820